# Pantothenate and CoA biosynthesis - Klebsiella pneumoniae subsp. pneumoniae KPNIH27
KEGG pathway kpz00770
Organism: Klebsiella pneumoniae subsp. pneumoniae KPNIH27 (Prokaryotes > Bacteria > Enterobacteria > Klebsiella)
Genes are placed on KEGG's reference pathway by orthology. The organism may not use every step.
Only part of this genome's gene assignments is listed here.
Class: Metabolism > Metabolism of cofactors and vitamins

Coenzyme A biosynthesis, pantothenate => CoA (module M00120, complete in this genome):
1) Pantothenate => D-4'-Phosphopantothenate. Reaction R03018.
2) D-4'-Phosphopantothenate => (R)-4'-Phosphopantothenoyl-L-cysteine. CTP + D-4'-Phosphopantothenate + L-Cysteine <=> CMP + Diphosphate + (R)-4'-Phosphopantothenoyl-L-cysteine (R04231, EC 6.3.2.5). Catalysed by phosphopantothenoylcysteine decarboxylase / phosphopantothenate---cysteine ligase: KPNIH27_24540.
3) (R)-4'-Phosphopantothenoyl-L-cysteine => Pantetheine 4'-phosphate. (R)-4'-Phosphopantothenoyl-L-cysteine <=> Pantetheine 4'-phosphate + CO2 (R03269, EC 4.1.1.36). Catalysed by phosphopantothenoylcysteine decarboxylase / phosphopantothenate---cysteine ligase: KPNIH27_24540.
4) Pantetheine 4'-phosphate <=> Dephospho-CoA. ATP + Pantetheine 4'-phosphate <=> Diphosphate + Dephospho-CoA (R03035, EC 2.7.7.3). Catalysed by pantetheine-phosphate adenylyltransferase: coaD (KPNIH27_24515).
5) Dephospho-CoA => CoA. ATP + Dephospho-CoA <=> ADP + CoA (R00130, EC 2.7.1.24). Catalysed by dephospho-CoA kinase: coaE (KPNIH27_03990).

Pantothenate biosynthesis, valine/L-aspartate => pantothenate (module M00119, complete in this genome):
1) L-Valine <=> 3-Methyl-2-oxobutanoic acid. L-Valine + 2-Oxoglutarate <=> 3-Methyl-2-oxobutanoic acid + L-Glutamate (R01214, EC 2.6.1.42). Catalysed by branched-chain amino acid aminotransferase: KPNIH27_00645.
2) 3-Methyl-2-oxobutanoic acid => 2-Dehydropantoate. 5,10-Methylenetetrahydrofolate + 3-Methyl-2-oxobutanoic acid + H2O <=> Tetrahydrofolate + 2-Dehydropantoate (R01226, EC 2.1.2.11). Catalysed by 3-methyl-2-oxobutanoate hydroxymethyltransferase: panB (KPNIH27_04170).
3) 2-Dehydropantoate <=> (R)-Pantoate. Reaction R02472.
4) New starting compound: L-Aspartate => beta-Alanine. Reaction R00489.
5) (R)-Pantoate + beta-Alanine => Pantothenate. ATP + (R)-Pantoate + beta-Alanine <=> AMP + Diphosphate + Pantothenate (R02473, EC 6.3.2.1). Catalysed by pantoate--beta-alanine ligase: panC (KPNIH27_04165).

Further reactions:
Pantetheine 4'-phosphate <=> Dephospho-CoA. Dephospho-CoA + H2O <=> Pantetheine 4'-phosphate + AMP (R03036, EC 3.6.1.9). Catalysed by nucleoside triphosphate diphosphatase: mazG (KPNIH27_20340).
CoA + Apo-[acyl-carrier protein] => Acyl-carrier protein + Adenosine 3',5'-bisphosphate. CoA + Apo-[acyl-carrier protein] <=> Adenosine 3',5'-bisphosphate + Acyl-carrier protein (R01625, EC 2.7.8.7). Catalysed by holo-[acyl-carrier protein] synthase: acpS (KPNIH27_19230).
Pyruvate => (S)-2-Acetolactate. (S)-2-Acetolactate + CO2 <=> 2 Pyruvate (R00226, EC 2.2.1.6). Catalysed by acetolactate synthase II small subunit: ilvM (KPNIH27_00640).
3-Ureidopropionate => beta-Alanine. 3-Ureidopropionate + H2O <=> beta-Alanine + CO2 + Ammonia (R00905, EC 3.5.1.6). Catalysed by beta-ureidopropionase / N-carbamoyl-L-amino-acid hydrolase: KPNIH27_06470, KPNIH27_08700.

Modules complete in this genome:
Valine/isoleucine biosynthesis, pyruvate => valine / 2-oxobutanoate => isoleucine (M00019)
Pantothenate biosynthesis, valine/L-aspartate => pantothenate (M00119)
Coenzyme A biosynthesis, pantothenate => CoA (M00120)
